One subsystem of Nostoc-punctiforme (paromita98/RECONSTRUCTION-OF-GENOME-SCALE-METABOLIC-MODEL), a genome-scale metabolic model of Nostoc punctiforme: 7 reactions and 5 genes.

reaction | equation | compartment | EC | gene rule | PMID
UDPglucose 4-epimerase | UDP-glucose ⇌ UDP-galactose | cytosol | 5.1.3.2 | NC_010628_1_280302_281279 or NC_010628_1_5201821_5200844 or NC_010628_1_6013215_6014171 | -
UTP:alpha-D-galactose-1-phosphate uridylyltransferase | UTP + D-Galactose 1-phosphate ⇌ PPi + UDP-galactose | cytosol | 2.7.7.64, 2.7.7.10 | NC_010628_1_261840_262883 | -
UDP-N-acetyl-D-glucosamine 4-epimerase | UDP-N-acetylglucosamine ⇌ UDP-N-acetyl-D-galactosamine | cytosol | 5.1.3.2 | NC_010628_1_280302_281279 or NC_010628_1_5201821_5200844 or NC_010628_1_6013215_6014171 | -
ATP:D-galactose 1-phosphotransferase | ATP + Galactose → H+ + ADP + D-Galactose 1-phosphate | cytosol | 2.7.1.6 | NC_010628_1_268457_269365 | -
dTDPglucose 4-epimerase | dTDPglucose ⇌ dTDP-galactose | cytosol | 5.1.3.2 | NC_010628_1_280302_281279 or NC_010628_1_5201821_5200844 or NC_010628_1_6013215_6014171 | -
ATP:D-galactose 1-phosphotransferase | ATP + beta D-Galactose → H+ + ADP + D-Galactose 1-phosphate | cytosol | 2.7.1.6 | NC_010628_1_268457_269365 | -
ATP:D-galactose 1-phosphotransferase | ATP + alpha-D-Galactose → H+ + ADP + D-Galactose 1-phosphate | cytosol | 2.7.1.6 | NC_010628_1_268457_269365 | -

Genes: NC_010628_1_280302_281279, NC_010628_1_5201821_5200844, NC_010628_1_6013215_6014171, NC_010628_1_261840_262883, NC_010628_1_268457_269365

Subsystem: D-galactose detoxification